One subsystem of S79_minglc_871_04-11-2021 (andreas-wagner-uzh/community-assembly-2022), a genome-scale metabolic model of an organism or community that the file does not name: 3 reactions.
The model file names no subsystems; reactions are grouped by the subsystem or pathway that their identifiers have in BiGG, VMH, KEGG or MetaCyc, so a group may be only a fragment of its pathway.

- 3 H2O + GTP => PPi + for + 25drapp in the cytosol. GTP 7,8-8,9-dihydrolase (pyrophosphate-forming), no gene assigned.
- H2O + 25drapp => NH3 + 5apru in the cytosol. 2,5-Diamino-6-hydroxy-4-(5-phosphoribosylamino)-pyrimidine, no gene assigned.
- CTP + Riboflavin => fmn + cdp in the cytosol. CTP:riboflavin 5'-phosphotransferase, no gene assigned.

Subsystem: Riboflavin metabolism